Carotenoid biosynthesis in Thermus oshimai JL-2
Subsystem of Path2Models BMID000000142676, a genome-scale metabolic model of Thermus oshimai JL-2. It holds 7 reactions and 2 genes.
The model assigns no subsystems; reactions are grouped by the KEGG pathway of their KEGG reaction, so a group may be only a fragment of its pathway. Arrows are two-way because the pipeline did not curate directions.

- 2 Geranylgeranyl diphosphate <=> diphosphate(3-) + (1R,2R,3R)-prephytoene diphosphate in the intracellular. Geranylgeranyl-diphosphate:geranylgeranyl-diphosphate geranylgeranyltransferase (EC 2.5.1.32, 2.5.1.99), encoded by THEOS_RS05715. KEGG R02065.
- diphosphate(3-) + 15-cis-phytoene <=> (1R,2R,3R)-prephytoene diphosphate in the intracellular. prephytoene diphosphate:geranylgeranyl-diphosphate geranylgeranyltransferase (EC 2.5.1.32), encoded by THEOS_RS05715. KEGG R04218.
- diphosphate(3-) + all-trans-phytoene <=> (1R,2R,3R)-prephytoene diphosphate in the intracellular. prephytoene diphosphate:geranylgeranyl-diphosphate geranylgeranyltransferase (EC 2.5.1.32, 2.5.1.99), encoded by THEOS_RS05715. KEGG R07270.
- 15-cis-phytoene + an oxidized electron acceptor <=> all-trans-phytofluene + AH2 in the intracellular. 15-cis-phytoene:acceptor oxidoreductase (EC 1.3.99.-, 1.3.99.28, 1.3.99.29, 1.3.99.30, 1.3.99.31), encoded by crtI. KEGG R09692.
- all-trans-zeta-carotene + AH2 <=> all-trans-phytofluene + an oxidized electron acceptor in the intracellular. 15-cis-phytoene:acceptor oxidoreductase (EC 1.3.5.5, 1.3.99.-, 1.3.99.28, 1.3.99.29, 1.3.99.30, 1.3.99.31), encoded by crtI. KEGG R04787.
- 2 H2O + lycopene + an oxidized electron acceptor <=> AH2 + dioxygen + neurosporene in the intracellular. Neurosporene, hydrogen-donor:oxygen oxidoreductase (EC 1.3.5.6, 1.3.99.26, 1.3.99.30, 1.3.99.31), encoded by crtI. KEGG R04800.
- 2 H2O + an oxidized electron acceptor + neurosporene <=> all-trans-zeta-carotene + AH2 + dioxygen in the intracellular. zeta-Carotene, hydrogen-donor:oxygen oxidoreductase (EC 1.3.5.6, 1.3.99.26, 1.3.99.28, 1.3.99.30, 1.3.99.31), encoded by crtI. KEGG R04798.

Genes: THEOS_RS05715, crtI